Pathway: Peptidoglycan biosynthesis - Francisella tularensis subsp. holarctica FSC200
KEGG pathway fti00550
Organism: Francisella tularensis subsp. holarctica FSC200 (Prokaryotes > Bacteria > other Gammaproteobacteria > Francisella)
Derived from the reference map by orthology, which does not show that the pathway is active here.
Class: Metabolism > Glycan biosynthesis and metabolism

Peptidoglycan is a macromolecule made of long aminosugar strands cross-linked by short peptides. It forms the cell wall in bacteria surrounding the cytoplasmic membrane. The glycan strands are typically comprised of repeating N-acetylglucosamine (GlcNAc) and N-acetylmuramic acid (MurNAc) disaccharides. Each MurNAc is linked to a peptide of three to five amino acid residues. Disaccharide subunits are first assembled on the cytoplasmic side of the bacterial membrane on a polyisoprenoid anchor (lipid I and II). Polymerization of disaccharide subunits by transglycosylases and cross-linking of glycan strands by transpeptidases occur on the other side of the membrane. Bacterial cell wall biosynthesis inhibitors form a major class of antibiotics.

## Reactions
UDP-N-acetyl-alpha-D-glucosamine => UDP-N-acetyl-3-(1-carboxyvinyl)-D-glucosamine. Phosphoenolpyruvate + UDP-N-acetyl-alpha-D-glucosamine <=> UDP-N-acetyl-3-(1-carboxyvinyl)-D-glucosamine + Orthophosphate (R00660, EC 2.5.1.7). Catalysed by UDP-N-acetylglucosamine 1-carboxyvinyltransferase: murA (FTS_0404).
UDP-N-acetyl-3-(1-carboxyvinyl)-D-glucosamine => UDP-N-acetylmuramate. UDP-N-acetylmuramate + NAD+ <=> UDP-N-acetyl-3-(1-carboxyvinyl)-D-glucosamine + NADH + H+ (R03191, EC 1.3.1.98). Catalysed by UDP-N-acetylmuramate dehydrogenase: murB (FTS_0403).
UDP-N-acetylmuramate => UDP-N-acetylmuramoyl-L-alanine. ATP + UDP-N-acetylmuramate + L-Alanine <=> ADP + Orthophosphate + UDP-N-acetylmuramoyl-L-alanine (R03193, EC 6.3.2.8). Catalysed by UDP-N-acetylmuramate--alanine ligase: murC (FTS_0168).
UDP-N-acetylmuramoyl-L-alanine => UDP-N-acetylmuramoyl-L-alanyl-D-glutamate. ATP + UDP-N-acetylmuramoyl-L-alanine + D-Glutamate <=> ADP + Orthophosphate + UDP-N-acetylmuramoyl-L-alanyl-D-glutamate (R02783, EC 6.3.2.9). Catalysed by UDP-N-acetylmuramoylalanine--D-glutamate ligase: murD (FTS_1575).
UDP-N-acetylmuramoyl-L-alanyl-gamma-D-glutamyl-L-lysine + D-Alanyl-D-alanine => UDPMurNAc(oyl-L-Ala-D-gamma-Glu-L-Lys-D-Ala-D-Ala). ATP + UDP-N-acetylmuramoyl-L-alanyl-gamma-D-glutamyl-L-lysine + D-Alanyl-D-alanine <=> ADP + Orthophosphate + UDPMurNAc(oyl-L-Ala-D-gamma-Glu-L-Lys-D-Ala-D-Ala) (R04573, EC 6.3.2.10). Catalysed by UDP-N-acetylmuramoyl-tripeptide--D-alanyl-D-alanine ligase: murF (FTS_0494).
UDPMurNAc(oyl-L-Ala-D-gamma-Glu-L-Lys-D-Ala-D-Ala) + di-trans,poly-cis-Undecaprenyl phosphate => MurAc(oyl-L-Ala-D-gamma-Glu-L-Lys-D-Ala-D-Ala)-diphospho-undecaprenol. UDPMurNAc(oyl-L-Ala-D-gamma-Glu-L-Lys-D-Ala-D-Ala) + di-trans,poly-cis-Undecaprenyl phosphate <=> UMP + MurAc(oyl-L-Ala-D-gamma-Glu-L-Lys-D-Ala-D-Ala)-diphospho-undecaprenol (R05629, EC 2.7.8.13). Catalysed by phospho-N-acetylmuramoyl-pentapeptide-transferase: mraY (FTS_1576).
MurAc(oyl-L-Ala-D-gamma-Glu-L-Lys-D-Ala-D-Ala)-diphospho-undecaprenol => Undecaprenyl-diphospho-N-acetylmuramoyl-(N-acetylglucosamine)-L-alanyl-gamma-D-glutamyl-L-lysyl-D-alanyl-D-alanine. MurAc(oyl-L-Ala-D-gamma-Glu-L-Lys-D-Ala-D-Ala)-diphospho-undecaprenol + UDP-N-acetyl-alpha-D-glucosamine <=> Undecaprenyl-diphospho-N-acetylmuramoyl-(N-acetylglucosamine)-L-alanyl-gamma-D-glutamyl-L-lysyl-D-alanyl-D-alanine + UDP (R05662, EC 2.4.1.227). Catalysed by UDP-N-acetylglucosamine--N-acetylmuramyl-(pentapeptide) pyrophosphoryl-undecaprenol N-acetylglucosamine transferase: murG (FTS_1379).
UDP-N-acetylmuramoyl-L-alanyl-D-glutamate => UDP-N-acetylmuramoyl-L-alanyl-gamma-D-glutamyl-meso-2,6-diaminopimelate. ATP + UDP-N-acetylmuramoyl-L-alanyl-D-glutamate + meso-2,6-Diaminoheptanedioate <=> ADP + Orthophosphate + UDP-N-acetylmuramoyl-L-alanyl-gamma-D-glutamyl-meso-2,6-diaminopimelate (R02788, EC 6.3.2.13). Catalysed by UDP-N-acetylmuramoyl-L-alanyl-D-glutamate--2,6-diaminopimelate ligase: murE (FTS_0492).
UDP-N-acetylmuramoyl-L-alanyl-gamma-D-glutamyl-meso-2,6-diaminopimelate + D-Alanyl-D-alanine => UDP-N-acetylmuramoyl-L-alanyl-D-glutamyl-6-carboxy-L-lysyl-D-alanyl-D-alanine. ATP + UDP-N-acetylmuramoyl-L-alanyl-gamma-D-glutamyl-meso-2,6-diaminopimelate + D-Alanyl-D-alanine <=> ADP + Orthophosphate + UDP-N-acetylmuramoyl-L-alanyl-D-glutamyl-6-carboxy-L-lysyl-D-alanyl-D-alanine (R04617, EC 6.3.2.10). Catalysed by UDP-N-acetylmuramoyl-tripeptide--D-alanyl-D-alanine ligase: murF.
UDP-N-acetylmuramoyl-L-alanyl-D-glutamyl-6-carboxy-L-lysyl-D-alanyl-D-alanine + di-trans,poly-cis-Undecaprenyl phosphate => Undecaprenyl-diphospho-N-acetylmuramoyl-L-alanyl-D-glutamyl-meso-2,6-diaminopimeloyl-D-alanyl-D-alanine. UDP-N-acetylmuramoyl-L-alanyl-D-glutamyl-6-carboxy-L-lysyl-D-alanyl-D-alanine + di-trans,poly-cis-Undecaprenyl phosphate <=> UMP + Undecaprenyl-diphospho-N-acetylmuramoyl-L-alanyl-D-glutamyl-meso-2,6-diaminopimeloyl-D-alanyl-D-alanine (R05630, EC 2.7.8.13). Catalysed by phospho-N-acetylmuramoyl-pentapeptide-transferase: mraY.
Undecaprenyl-diphospho-N-acetylmuramoyl-L-alanyl-D-glutamyl-meso-2,6-diaminopimeloyl-D-alanyl-D-alanine => Undecaprenyl-diphospho-N-acetylmuramoyl-(N-acetylglucosamine)-L-alanyl-D-glutamyl-meso-2,6-diaminopimeloyl-D-alanyl-D-alanine. Undecaprenyl-diphospho-N-acetylmuramoyl-L-alanyl-D-glutamyl-meso-2,6-diaminopimeloyl-D-alanyl-D-alanine + UDP-N-acetyl-alpha-D-glucosamine <=> Undecaprenyl-diphospho-N-acetylmuramoyl-(N-acetylglucosamine)-L-alanyl-D-glutamyl-meso-2,6-diaminopimeloyl-D-alanyl-D-alanine + UDP (R05032, EC 2.4.1.227). Catalysed by UDP-N-acetylglucosamine--N-acetylmuramyl-(pentapeptide) pyrophosphoryl-undecaprenol N-acetylglucosamine transferase: murG.
UDP-N-acetyl-3-(1-carboxyvinyl)-D-glucosamine => UDP-N-acetylmuramate. UDP-N-acetylmuramate + NADP+ <=> UDP-N-acetyl-3-(1-carboxyvinyl)-D-glucosamine + NADPH + H+ (R03192, EC 1.3.1.98). Catalysed by UDP-N-acetylmuramate dehydrogenase: murB.
D-Alanine <=> D-Alanyl-D-alanine. ATP + 2 D-Alanine <=> ADP + Orthophosphate + D-Alanyl-D-alanine (R01150, EC 6.3.2.4). Catalysed by D-alanine-D-alanine ligase: ddlB (FTS_1860).
trans,trans-Farnesyl diphosphate => di-trans,poly-cis-Undecaprenyl diphosphate. trans,trans-Farnesyl diphosphate + 8 Isopentenyl diphosphate <=> di-trans,poly-cis-Undecaprenyl diphosphate + 8 Diphosphate (R06447, EC 2.5.1.31). Catalysed by undecaprenyl diphosphate synthase: uppS (FTS_0225).

## Other genes on the map
ftsW (FTS_1574): cell division protein FtsW [K03588; EC 2.4.99.28]
ftsI (FTS_1503): cell division protein, peptidoglycan synthetase (PBP) [K03587; EC 3.4.16.4]
dacD (FTS_1034): D-alanyl-D-alanine carboxypeptidase [K07258; EC 3.4.16.4]
dacB (FTS_1024): serine-type D-Ala-D-Ala carboxypeptidase [K07259; EC 3.4.16.4, 3.4.21.-]
vanY (FTS_0982): D-alanyl-D-alanine carboxypeptidase [K07260; EC 3.4.17.14]
